Naphthalene degradation in Corallococcus coralloides (strain ATCC 25202 / DSM 2259 / NBRC 100086 / M2)
Subsystem of Path2Models BMID000000141142, a genome-scale metabolic model of Corallococcus coralloides (strain ATCC 25202 / DSM 2259 / NBRC 100086 / M2). It holds 2 reactions and 2 genes.
The model assigns no subsystems; reactions are grouped by the KEGG pathway of their KEGG reaction, so a group may be only a fragment of its pathway. Arrows are two-way because the pipeline did not curate directions.

reaction | equation | compartment | EC | gene rule | PMID
1-hydroxymethylnaphthalene:NAD+ oxidoreductase | H(+) + NADH(2-) + 1-naphthaldehyde ⇌ (1-naphthyl)methanol + NAD(+) | intracellular | 1.1.1.1 | COCOR_00427 or COCOR_03877 | -
(2-naphthyl)methanol:NAD+ oxidoreductase | H(+) + NADH(2-) + 2-naphthaldehyde ⇌ (2-naphthyl)methanol + NAD(+) | intracellular | 1.1.1.1, 1.1.1.90 | COCOR_00427 or COCOR_03877 | -